Triacylglycerol biosynthesis in an organism or community that the file does not name (part 1 of 10)
Subsystem of universal_model_io (krotlkpt/D_glgC_FBA), a genome-scale metabolic model of an organism or community that the file does not name. It holds 1121 reactions.
The model file names no subsystems; reactions are grouped by the subsystem or pathway that their identifiers have in BiGG, VMH, KEGG or MetaCyc, so a group may be only a fragment of its pathway.

1. Acyl-CoA: diacylglycerol acyltransferase (18:1(9Z)/16:1(9Z)/18:1(9Z))
   1,2-Diacyl-sn-glycerol (1-(9Z)-octadecenoyl,2-(9Z)-hexadecenoyl, 18:1(9Z)/16:1(9Z)) + Octadecenoyl-CoA (n-C18:1CoA) → Coenzyme A + Triacylglycerol (18:1(9Z)/16:1(9Z)/18:1(9Z))  (cytosol)

2. Acyl-CoA: diacylglycerol acyltransferase (18:1(9Z)/16:0/16:0)
   1,2-Diacyl-sn-glycerol (1-(9Z)-octadecenoyl,2-hexadecanoyl, 18:1(9Z)/16:0) + Palmitoyl-CoA (n-C16:0CoA) → Coenzyme A + Triacylglycerol (18:1(9Z)/16:0/16:0)  (cytosol)

3. Acyl-CoA: diacylglycerol acyltransferase (16:0/16:0/18:2(9Z,12Z))
   1,2-Diacyl-sn-glycerol (dihexadecanoyl, n-C16:0) + Linoleic coenzyme A → Coenzyme A + Triacylglycerol (16:0/16:0/18:2(9Z,12Z))  (cytosol)

4. Acyl-CoA: diacylglycerol acyltransferase (18:2(9Z,12Z)/20:5(5Z,8Z,11Z,14Z,17Z)/18:2(9Z,12Z))
   1,2-Diacyl-sn-glycerol(18:2(9Z,12Z)/20:5(5Z,8Z,11Z,14Z,17Z)) + Linoleic coenzyme A → Coenzyme A + Triacylglycerol (18:2(9Z,12Z)/20:5(5Z,8Z,11Z,14Z,17Z)/18:2(9Z,12Z))  (cytosol)

5. Acyl-CoA: diacylglycerol acyltransferase (16:0/14:0/16:0)
   1,2-Diacyl-sn-glycerol(16:0/14:0) + Palmitoyl-CoA (n-C16:0CoA) → Coenzyme A + Triacylglycerol (16:0/14:0/16:0)  (cytosol)

6. Acyl-CoA: diacylglycerol acyltransferase (22:6(4Z,7Z,10Z,13Z,16Z,19Z)/20:5(5Z,8Z,11Z,14Z,17Z)/20:4(5Z,8Z,11Z,14Z))
   1,2-Diacyl-sn-glycerol(22:6(4Z,7Z,10Z,13Z,16Z,19Z)/20:5(5Z,8Z,11Z,14Z,17Z)) + C20:4-CoA → Coenzyme A + Triacylglycerol (22:6(4Z,7Z,10Z,13Z,16Z,19Z)/20:5(5Z,8Z,11Z,14Z,17Z)/20:4(5Z,8Z,11Z,14Z))  (cytosol)

7. Acyl-CoA: diacylglycerol acyltransferase (22:6(4Z,7Z,10Z,13Z,16Z,19Z)/20:5(5Z,8Z,11Z,14Z,17Z)/22:6(4Z,7Z,10Z,13Z,16Z,19Z))
   1,2-Diacyl-sn-glycerol(22:6(4Z,7Z,10Z,13Z,16Z,19Z)/20:5(5Z,8Z,11Z,14Z,17Z)) + Cervonyl coenzyme A → Coenzyme A + Triacylglycerol (22:6(4Z,7Z,10Z,13Z,16Z,19Z)/20:5(5Z,8Z,11Z,14Z,17Z)/22:6(4Z,7Z,10Z,13Z,16Z,19Z))  (cytosol)

8. Acyl-CoA: diacylglycerol acyltransferase (14:0/20:5(5Z,8Z,11Z,14Z,17Z)/18:3(6Z,9Z,12Z))
   1,2-Diacyl-sn-glycerol(14:0/20:5(5Z,8Z,11Z,14Z,17Z)) + Gamma-linolenoyl-CoA → Coenzyme A + Triacylglycerol (14:0/20:5(5Z,8Z,11Z,14Z,17Z)/18:3(6Z,9Z,12Z))  (cytosol)

9. Acyl-CoA: diacylglycerol acyltransferase (16:0/16:1(9Z)/18:3(6Z,9Z,12Z))
   1,2-Diacyl-sn-glycerol(16:0/16:1(9Z)) + Gamma-linolenoyl-CoA → Coenzyme A + Triacylglycerol (16:0/16:1(9Z)/18:3(6Z,9Z,12Z))  (cytosol)

10. Acyl-CoA: diacylglycerol acyltransferase (14:0/20:5(5Z,8Z,11Z,14Z,17Z)/22:6(4Z,7Z,10Z,13Z,16Z,19Z))
   1,2-Diacyl-sn-glycerol(14:0/20:5(5Z,8Z,11Z,14Z,17Z)) + Cervonyl coenzyme A → Coenzyme A + Triacylglycerol (14:0/20:5(5Z,8Z,11Z,14Z,17Z)/22:6(4Z,7Z,10Z,13Z,16Z,19Z))  (cytosol)

11. Acyl-CoA: diacylglycerol acyltransferase (14:0/20:5(5Z,8Z,11Z,14Z,17Z)/20:4(5Z,8Z,11Z,14Z))
   1,2-Diacyl-sn-glycerol(14:0/20:5(5Z,8Z,11Z,14Z,17Z)) + C20:4-CoA → Coenzyme A + Triacylglycerol (14:0/20:5(5Z,8Z,11Z,14Z,17Z)/20:4(5Z,8Z,11Z,14Z))  (cytosol)

12. Acyl-CoA: diacylglycerol acyltransferase (14:0/20:5(5Z,8Z,11Z,14Z,17Z)/14:0)
   1,2-Diacyl-sn-glycerol(14:0/20:5(5Z,8Z,11Z,14Z,17Z)) + Tetradecanoyl-CoA (n-C14:0CoA) → Coenzyme A + Triacylglycerol (14:0/20:5(5Z,8Z,11Z,14Z,17Z)/14:0)  (cytosol)

13. Acyl-CoA: diacylglycerol acyltransferase (18:1(9Z)/16:0/16:1(9Z))
   1,2-Diacyl-sn-glycerol (1-(9Z)-octadecenoyl,2-hexadecanoyl, 18:1(9Z)/16:0) + Hexadecenoyl-CoA (n-C16:1CoA) → Coenzyme A + Triacylglycerol (18:1(9Z)/16:0/16:1(9Z))  (cytosol)

14. Acyl-CoA: diacylglycerol acyltransferase (16:0/20:5(5Z,8Z,11Z,14Z,17Z)/22:6(4Z,7Z,10Z,13Z,16Z,19Z))
   1,2-Diacyl-sn-glycerol(16:0/20:5(5Z,8Z,11Z,14Z,17Z)) + Cervonyl coenzyme A → Coenzyme A + Triacylglycerol (16:0/20:5(5Z,8Z,11Z,14Z,17Z)/22:6(4Z,7Z,10Z,13Z,16Z,19Z))  (cytosol)

15. Acyl-CoA: diacylglycerol acyltransferase (16:0/20:5(5Z,8Z,11Z,14Z,17Z)/18:2(9Z,12Z))
   1,2-Diacyl-sn-glycerol(16:0/20:5(5Z,8Z,11Z,14Z,17Z)) + Linoleic coenzyme A → Coenzyme A + Triacylglycerol (16:0/20:5(5Z,8Z,11Z,14Z,17Z)/18:2(9Z,12Z))  (cytosol)

16. Acyl-CoA: diacylglycerol acyltransferase (18:1(9Z)/16:1(9Z)/16:1(9Z))
   1,2-Diacyl-sn-glycerol (1-(9Z)-octadecenoyl,2-(9Z)-hexadecenoyl, 18:1(9Z)/16:1(9Z)) + Hexadecenoyl-CoA (n-C16:1CoA) → Coenzyme A + Triacylglycerol (18:1(9Z)/16:1(9Z)/16:1(9Z))  (cytosol)

17. Acyl-CoA: diacylglycerol acyltransferase (16:1(9Z)/20:4(5Z,8Z,11Z,14Z)/16:1(9Z))
   1,2-Diacyl-sn-glycerol(16:1(9Z)/20:4(5Z,8Z,11Z,14Z)) + Hexadecenoyl-CoA (n-C16:1CoA) → Coenzyme A + Triacylglycerol (16:1(9Z)/20:4(5Z,8Z,11Z,14Z)/16:1(9Z))  (cytosol)

18. Acyl-CoA: diacylglycerol acyltransferase (16:0/16:1(9Z)/16:0)
   1,2-Diacyl-sn-glycerol(16:0/16:1(9Z)) + Palmitoyl-CoA (n-C16:0CoA) → Coenzyme A + Triacylglycerol (16:0/16:1(9Z)/16:0)  (cytosol)

19. Acyl-CoA: diacylglycerol acyltransferase (16:1(9Z)/20:5(5Z,8Z,11Z,14Z,17Z)/18:3(6Z,9Z,12Z))
   1,2-Diacyl-sn-glycerol(16:1(9Z)/20:5(5Z,8Z,11Z,14Z,17Z)) + Gamma-linolenoyl-CoA → Coenzyme A + Triacylglycerol (16:1(9Z)/20:5(5Z,8Z,11Z,14Z,17Z)/18:3(6Z,9Z,12Z))  (cytosol)

20. Acyl-CoA: diacylglycerol acyltransferase (16:1(9Z)/20:5(5Z,8Z,11Z,14Z,17Z)/20:4(5Z,8Z,11Z,14Z))
   1,2-Diacyl-sn-glycerol(16:1(9Z)/20:5(5Z,8Z,11Z,14Z,17Z)) + C20:4-CoA → Coenzyme A + Triacylglycerol (16:1(9Z)/20:5(5Z,8Z,11Z,14Z,17Z)/20:4(5Z,8Z,11Z,14Z))  (cytosol)

21. Acyl-CoA: diacylglycerol acyltransferase (16:1(9Z)/20:5(5Z,8Z,11Z,14Z,17Z)/22:6(4Z,7Z,10Z,13Z,16Z,19Z))
   1,2-Diacyl-sn-glycerol(16:1(9Z)/20:5(5Z,8Z,11Z,14Z,17Z)) + Cervonyl coenzyme A → Coenzyme A + Triacylglycerol (16:1(9Z)/20:5(5Z,8Z,11Z,14Z,17Z)/22:6(4Z,7Z,10Z,13Z,16Z,19Z))  (cytosol)

22. Acyl-CoA: diacylglycerol acyltransferase (16:1(9Z)/20:5(5Z,8Z,11Z,14Z,17Z)/18:2(9Z,12Z))
   1,2-Diacyl-sn-glycerol(16:1(9Z)/20:5(5Z,8Z,11Z,14Z,17Z)) + Linoleic coenzyme A → Coenzyme A + Triacylglycerol (16:1(9Z)/20:5(5Z,8Z,11Z,14Z,17Z)/18:2(9Z,12Z))  (cytosol)

23. Acyl-CoA: diacylglycerol acyltransferase (16:1(9Z)/20:5(5Z,8Z,11Z,14Z,17Z)/18:1(9Z))
   1,2-Diacyl-sn-glycerol(16:1(9Z)/20:5(5Z,8Z,11Z,14Z,17Z)) + Octadecenoyl-CoA (n-C18:1CoA) → Coenzyme A + Triacylglycerol (16:1(9Z)/20:5(5Z,8Z,11Z,14Z,17Z)/18:1(9Z))  (cytosol)

24. Acyl-CoA: diacylglycerol acyltransferase (16:0/20:5(5Z,8Z,11Z,14Z,17Z)/16:0)
   1,2-Diacyl-sn-glycerol(16:0/20:5(5Z,8Z,11Z,14Z,17Z)) + Palmitoyl-CoA (n-C16:0CoA) → Coenzyme A + Triacylglycerol (16:0/20:5(5Z,8Z,11Z,14Z,17Z)/16:0)  (cytosol)

25. Acyl-CoA: diacylglycerol acyltransferase (20:5(5Z,8Z,11Z,14Z,17Z)/20:5(5Z,8Z,11Z,14Z,17Z)/18:2(9Z,12Z))
   1,2-Diacyl-sn-glycerol(20:5(5Z,8Z,11Z,14Z,17Z)/20:5(5Z,8Z,11Z,14Z,17Z)) + Linoleic coenzyme A → Coenzyme A + Triacylglycerol (20:5(5Z,8Z,11Z,14Z,17Z)/20:5(5Z,8Z,11Z,14Z,17Z)/18:2(9Z,12Z))  (cytosol)

26. Acyl-CoA: diacylglycerol acyltransferase (16:1(9Z)/20:5(5Z,8Z,11Z,14Z,17Z)/16:0)
   1,2-Diacyl-sn-glycerol(16:1(9Z)/20:5(5Z,8Z,11Z,14Z,17Z)) + Palmitoyl-CoA (n-C16:0CoA) → Coenzyme A + Triacylglycerol (16:1(9Z)/20:5(5Z,8Z,11Z,14Z,17Z)/16:0)  (cytosol)

27. Acyl-CoA: diacylglycerol acyltransferase (20:5(5Z,8Z,11Z,14Z,17Z)/20:5(5Z,8Z,11Z,14Z,17Z)/16:0)
   1,2-Diacyl-sn-glycerol(20:5(5Z,8Z,11Z,14Z,17Z)/20:5(5Z,8Z,11Z,14Z,17Z)) + Palmitoyl-CoA (n-C16:0CoA) → Coenzyme A + Triacylglycerol (20:5(5Z,8Z,11Z,14Z,17Z)/20:5(5Z,8Z,11Z,14Z,17Z)/16:0)  (cytosol)

28. Acyl-CoA: diacylglycerol acyltransferase (20:5(5Z,8Z,11Z,14Z,17Z)/20:5(5Z,8Z,11Z,14Z,17Z)/20:4(5Z,8Z,11Z,14Z))
   1,2-Diacyl-sn-glycerol(20:5(5Z,8Z,11Z,14Z,17Z)/20:5(5Z,8Z,11Z,14Z,17Z)) + C20:4-CoA → Coenzyme A + Triacylglycerol (20:5(5Z,8Z,11Z,14Z,17Z)/20:5(5Z,8Z,11Z,14Z,17Z)/20:4(5Z,8Z,11Z,14Z))  (cytosol)

29. Acyl-CoA: diacylglycerol acyltransferase (20:5(5Z,8Z,11Z,14Z,17Z)/20:5(5Z,8Z,11Z,14Z,17Z)/20:5(5Z,8Z,11Z,14Z,17Z))
   1,2-Diacyl-sn-glycerol(20:5(5Z,8Z,11Z,14Z,17Z)/20:5(5Z,8Z,11Z,14Z,17Z)) + Timnodonyl coenzyme A → Coenzyme A + Triacylglycerol (20:5(5Z,8Z,11Z,14Z,17Z)/20:5(5Z,8Z,11Z,14Z,17Z)/20:5(5Z,8Z,11Z,14Z,17Z))  (cytosol)

30. Phospholipid: diacylglycerol acyltransferase (16:1(9Z)/20:4(5Z,8Z,11Z,14Z)/20:4(5Z,8Z,11Z,14Z))
   1,2-Diacyl-sn-glycerol(16:1(9Z)/20:4(5Z,8Z,11Z,14Z)) + Phosphatidylcholine(16:1(9Z)/20:4(5Z,8Z,11Z,14Z)) → 1-16:1(9Z)-2-lysophosphatidylcholine + Triacylglycerol (16:1(9Z)/20:4(5Z,8Z,11Z,14Z)/20:4(5Z,8Z,11Z,14Z))  (cytosol)

31. Phospholipid: diacylglycerol acyltransferase (16:1(9Z)/20:4(5Z,8Z,11Z,14Z)/20:4(5Z,8Z,11Z,14Z))
   1,2-Diacyl-sn-glycerol(16:1(9Z)/20:4(5Z,8Z,11Z,14Z)) + Phosphatidylcholine(18:1(9Z)/20:4(5Z,8Z,11Z,14Z)) → 1-18:1(9Z)-2-lysophosphatidylcholine + Triacylglycerol (16:1(9Z)/20:4(5Z,8Z,11Z,14Z)/20:4(5Z,8Z,11Z,14Z))  (cytosol)

32. Phospholipid: diacylglycerol acyltransferase (16:1(9Z)/20:4(5Z,8Z,11Z,14Z)/20:4(5Z,8Z,11Z,14Z))
   1,2-Diacyl-sn-glycerol(16:1(9Z)/20:4(5Z,8Z,11Z,14Z)) + Phosphatidylcholine(20:5(5Z,8Z,11Z,14Z,17Z)/20:4(5Z,8Z,11Z,14Z)) → 1-20:5(5Z,8Z,11Z,14Z,17Z)-2-lysophosphatidylcholine + Triacylglycerol (16:1(9Z)/20:4(5Z,8Z,11Z,14Z)/20:4(5Z,8Z,11Z,14Z))  (cytosol)

33. Phospholipid: diacylglycerol acyltransferase (16:1(9Z)/20:4(5Z,8Z,11Z,14Z)/20:4(5Z,8Z,11Z,14Z))
   1,2-Diacyl-sn-glycerol(16:1(9Z)/20:4(5Z,8Z,11Z,14Z)) + Phosphatidylcholine(22:6(4Z,7Z,10Z,13Z,16Z,19Z)/20:4(5Z,8Z,11Z,14Z)) → 1-22:6(4Z,7Z,10Z,13Z,16Z,19Z)-2-lysophosphatidylcholine + Triacylglycerol (16:1(9Z)/20:4(5Z,8Z,11Z,14Z)/20:4(5Z,8Z,11Z,14Z))  (cytosol)

34. Phospholipid: diacylglycerol acyltransferase (16:1(9Z)/20:4(5Z,8Z,11Z,14Z)/20:4(5Z,8Z,11Z,14Z))
   1,2-Diacyl-sn-glycerol(16:1(9Z)/20:4(5Z,8Z,11Z,14Z)) + Phosphatidylethanolamine(14:0/20:4(5Z,8Z,11Z,14Z)) → 1-Acyl-sn-glycero-3-phosphoethanolamine (n-C14:0) + Triacylglycerol (16:1(9Z)/20:4(5Z,8Z,11Z,14Z)/20:4(5Z,8Z,11Z,14Z))  (cytosol)

35. Phospholipid: diacylglycerol acyltransferase (16:1(9Z)/20:4(5Z,8Z,11Z,14Z)/20:4(5Z,8Z,11Z,14Z))
   1,2-Diacyl-sn-glycerol(16:1(9Z)/20:4(5Z,8Z,11Z,14Z)) + Phosphatidylethanolamine(20:5(5Z,8Z,11Z,14Z,17Z)/20:4(5Z,8Z,11Z,14Z)) → 1-20:5(5Z,8Z,11Z,14Z,17Z)-2-lysophosphatidylethanolamine + Triacylglycerol (16:1(9Z)/20:4(5Z,8Z,11Z,14Z)/20:4(5Z,8Z,11Z,14Z))  (cytosol)

36. Phospholipid: diacylglycerol acyltransferase (16:1(9Z)/20:4(5Z,8Z,11Z,14Z)/20:4(5Z,8Z,11Z,14Z))
   1,2-Diacyl-sn-glycerol(16:1(9Z)/20:4(5Z,8Z,11Z,14Z)) + Phosphatidylethanolamine(22:6(4Z,7Z,10Z,13Z,16Z,19Z)/20:4(5Z,8Z,11Z,14Z)) → 1-22:6(4Z,7Z,10Z,13Z,16Z,19Z)-2-lysophosphatidylethanolamine + Triacylglycerol (16:1(9Z)/20:4(5Z,8Z,11Z,14Z)/20:4(5Z,8Z,11Z,14Z))  (cytosol)

37. Phospholipid: diacylglycerol acyltransferase (16:1(9Z)/14:0/18:3(6Z,9Z,12Z))
   1,2-Diacyl-sn-glycerol(16:1(9Z)/14:0) + Phosphatidylcholine(14:0/18:3(6Z,9Z,12Z)) → 1-14:0-2-lysophosphatidylcholine + Triacylglycerol (16:1(9Z)/14:0/18:3(6Z,9Z,12Z))  (cytosol)

38. Phospholipid: diacylglycerol acyltransferase (16:1(9Z)/14:0/18:3(6Z,9Z,12Z))
   1,2-Diacyl-sn-glycerol(16:1(9Z)/14:0) + Phosphatidylethanolamine(14:0/18:3(6Z,9Z,12Z)) → 1-Acyl-sn-glycero-3-phosphoethanolamine (n-C14:0) + Triacylglycerol (16:1(9Z)/14:0/18:3(6Z,9Z,12Z))  (cytosol)

39. Phospholipid: diacylglycerol acyltransferase (16:1(9Z)/14:0/18:3(6Z,9Z,12Z))
   1,2-Diacyl-sn-glycerol(16:1(9Z)/14:0) + Phosphatidylethanolamine(18:0/18:3(6Z,9Z,12Z)) → 1-Acyl-sn-glycero-3-phosphoethanolamine (n-C18:0) + Triacylglycerol (16:1(9Z)/14:0/18:3(6Z,9Z,12Z))  (cytosol)

40. Phospholipid: diacylglycerol acyltransferase (16:1(9Z)/14:0/18:3(6Z,9Z,12Z))
   1,2-Diacyl-sn-glycerol(16:1(9Z)/14:0) + Phosphatidylethanolamine(18:1(9Z)/18:3(6Z,9Z,12Z)) → 1-Acyl-sn-glycero-3-phosphoethanolamine (n-C18:1) + Triacylglycerol (16:1(9Z)/14:0/18:3(6Z,9Z,12Z))  (cytosol)

41. Phospholipid: diacylglycerol acyltransferase (16:1(9Z)/14:0/18:3(6Z,9Z,12Z))
   1,2-Diacyl-sn-glycerol(16:1(9Z)/14:0) + Phosphatidylethanolamine(20:5(5Z,8Z,11Z,14Z,17Z)/18:3(6Z,9Z,12Z)) → 1-20:5(5Z,8Z,11Z,14Z,17Z)-2-lysophosphatidylethanolamine + Triacylglycerol (16:1(9Z)/14:0/18:3(6Z,9Z,12Z))  (cytosol)

42. Phospholipid: diacylglycerol acyltransferase (16:0/16:0/18:3(6Z,9Z,12Z))
   1,2-Diacyl-sn-glycerol (dihexadecanoyl, n-C16:0) + Phosphatidylcholine(16:0/18:3(6Z,9Z,12Z)) → 1-16:0-2-lysophosphatidylcholine + Triacylglycerol (16:0/16:0/18:3(6Z,9Z,12Z))  (cytosol)

43. Phospholipid: diacylglycerol acyltransferase (16:0/16:0/18:3(6Z,9Z,12Z))
   1,2-Diacyl-sn-glycerol (dihexadecanoyl, n-C16:0) + Phosphatidylcholine(16:1(9Z)/18:3(6Z,9Z,12Z)) → 1-16:1(9Z)-2-lysophosphatidylcholine + Triacylglycerol (16:0/16:0/18:3(6Z,9Z,12Z))  (cytosol)

44. Phospholipid: diacylglycerol acyltransferase (16:0/16:0/18:3(6Z,9Z,12Z))
   1,2-Diacyl-sn-glycerol (dihexadecanoyl, n-C16:0) + Phosphatidylcholine(18:2(9Z,12Z)/18:3(6Z,9Z,12Z)) → 1-18:2(9Z,12Z)-2-lysophosphatidylcholine + Triacylglycerol (16:0/16:0/18:3(6Z,9Z,12Z))  (cytosol)

45. Phospholipid: diacylglycerol acyltransferase (16:0/16:0/18:3(6Z,9Z,12Z))
   1,2-Diacyl-sn-glycerol (dihexadecanoyl, n-C16:0) + Phosphatidylcholine(18:1(9Z)/18:3(6Z,9Z,12Z)) → 1-18:1(9Z)-2-lysophosphatidylcholine + Triacylglycerol (16:0/16:0/18:3(6Z,9Z,12Z))  (cytosol)

46. Phospholipid: diacylglycerol acyltransferase (16:0/16:0/18:3(6Z,9Z,12Z))
   1,2-Diacyl-sn-glycerol (dihexadecanoyl, n-C16:0) + Phosphatidylcholine(20:5(5Z,8Z,11Z,14Z,17Z)/18:3(6Z,9Z,12Z)) → 1-20:5(5Z,8Z,11Z,14Z,17Z)-2-lysophosphatidylcholine + Triacylglycerol (16:0/16:0/18:3(6Z,9Z,12Z))  (cytosol)

47. Phospholipid: diacylglycerol acyltransferase (16:0/16:0/18:3(6Z,9Z,12Z))
   1,2-Diacyl-sn-glycerol (dihexadecanoyl, n-C16:0) + Phosphatidylethanolamine(16:0/18:3(6Z,9Z,12Z)) → 1-Acyl-sn-glycero-3-phosphoethanolamine (n-C16:0) + Triacylglycerol (16:0/16:0/18:3(6Z,9Z,12Z))  (cytosol)

48. Phospholipid: diacylglycerol acyltransferase (16:0/16:0/18:3(6Z,9Z,12Z))
   1,2-Diacyl-sn-glycerol (dihexadecanoyl, n-C16:0) + Phosphatidylethanolamine(18:0/18:3(6Z,9Z,12Z)) → 1-Acyl-sn-glycero-3-phosphoethanolamine (n-C18:0) + Triacylglycerol (16:0/16:0/18:3(6Z,9Z,12Z))  (cytosol)

49. Phospholipid: diacylglycerol acyltransferase (16:0/16:0/18:3(6Z,9Z,12Z))
   1,2-Diacyl-sn-glycerol (dihexadecanoyl, n-C16:0) + Phosphatidylethanolamine(18:2(9Z,12Z)/18:3(6Z,9Z,12Z)) → 1-18:2(9Z,12Z)-2-lysophosphatidylethanolamine + Triacylglycerol (16:0/16:0/18:3(6Z,9Z,12Z))  (cytosol)

50. Phospholipid: diacylglycerol acyltransferase (16:0/16:0/18:3(6Z,9Z,12Z))
   1,2-Diacyl-sn-glycerol (dihexadecanoyl, n-C16:0) + Phosphatidylethanolamine(22:6(4Z,7Z,10Z,13Z,16Z,19Z)/18:3(6Z,9Z,12Z)) → 1-22:6(4Z,7Z,10Z,13Z,16Z,19Z)-2-lysophosphatidylethanolamine + Triacylglycerol (16:0/16:0/18:3(6Z,9Z,12Z))  (cytosol)

51. Phospholipid: diacylglycerol acyltransferase (14:0/20:4(5Z,8Z,11Z,14Z)/16:1(9Z))
   1,2-Diacyl-sn-glycerol(14:0/20:4(5Z,8Z,11Z,14Z)) + Phosphatidylcholine(16:0/16:1(9Z)) → 1-16:0-2-lysophosphatidylcholine + Triacylglycerol (14:0/20:4(5Z,8Z,11Z,14Z)/16:1(9Z))  (cytosol)

52. Phospholipid: diacylglycerol acyltransferase (14:0/20:4(5Z,8Z,11Z,14Z)/16:1(9Z))
   1,2-Diacyl-sn-glycerol(14:0/20:4(5Z,8Z,11Z,14Z)) + Phosphatidylcholine(18:1(9Z)/16:1(9Z)) → 1-18:1(9Z)-2-lysophosphatidylcholine + Triacylglycerol (14:0/20:4(5Z,8Z,11Z,14Z)/16:1(9Z))  (cytosol)

53. Phospholipid: diacylglycerol acyltransferase (14:0/20:4(5Z,8Z,11Z,14Z)/16:1(9Z))
   1,2-Diacyl-sn-glycerol(14:0/20:4(5Z,8Z,11Z,14Z)) + Phosphatidylcholine(22:6(4Z,7Z,10Z,13Z,16Z,19Z)/16:1(9Z)) → 1-22:6(4Z,7Z,10Z,13Z,16Z,19Z)-2-lysophosphatidylcholine + Triacylglycerol (14:0/20:4(5Z,8Z,11Z,14Z)/16:1(9Z))  (cytosol)

54. Phospholipid: diacylglycerol acyltransferase (14:0/20:4(5Z,8Z,11Z,14Z)/16:1(9Z))
   1,2-Diacyl-sn-glycerol(14:0/20:4(5Z,8Z,11Z,14Z)) + Phosphatidylethanolamine(14:0/16:1(9Z)) → 1-Acyl-sn-glycero-3-phosphoethanolamine (n-C14:0) + Triacylglycerol (14:0/20:4(5Z,8Z,11Z,14Z)/16:1(9Z))  (cytosol)

55. Phospholipid: diacylglycerol acyltransferase (14:0/20:4(5Z,8Z,11Z,14Z)/16:1(9Z))
   1,2-Diacyl-sn-glycerol(14:0/20:4(5Z,8Z,11Z,14Z)) + Phosphatidylethanolamine(16:0/16:1(9Z)) → 1-Acyl-sn-glycero-3-phosphoethanolamine (n-C16:0) + Triacylglycerol (14:0/20:4(5Z,8Z,11Z,14Z)/16:1(9Z))  (cytosol)

56. Phospholipid: diacylglycerol acyltransferase (14:0/20:4(5Z,8Z,11Z,14Z)/16:1(9Z))
   1,2-Diacyl-sn-glycerol(14:0/20:4(5Z,8Z,11Z,14Z)) + Phosphatidylethanolamine(20:5(5Z,8Z,11Z,14Z,17Z)/16:1(9Z)) → 1-20:5(5Z,8Z,11Z,14Z,17Z)-2-lysophosphatidylethanolamine + Triacylglycerol (14:0/20:4(5Z,8Z,11Z,14Z)/16:1(9Z))  (cytosol)

57. Phospholipid: diacylglycerol acyltransferase (18:1(9Z)/16:1(9Z)/18:1(9Z))
   1,2-Diacyl-sn-glycerol (1-(9Z)-octadecenoyl,2-(9Z)-hexadecenoyl, 18:1(9Z)/16:1(9Z)) + Phosphatidylcholine(14:0/18:1(9Z)) → 1-14:0-2-lysophosphatidylcholine + Triacylglycerol (18:1(9Z)/16:1(9Z)/18:1(9Z))  (cytosol)

58. Phospholipid: diacylglycerol acyltransferase (18:1(9Z)/16:1(9Z)/18:1(9Z))
   1,2-Diacyl-sn-glycerol (1-(9Z)-octadecenoyl,2-(9Z)-hexadecenoyl, 18:1(9Z)/16:1(9Z)) + Phosphatidylcholine(16:0/18:1(9Z)) → 1-16:0-2-lysophosphatidylcholine + Triacylglycerol (18:1(9Z)/16:1(9Z)/18:1(9Z))  (cytosol)

59. Phospholipid: diacylglycerol acyltransferase (18:1(9Z)/16:1(9Z)/18:1(9Z))
   1,2-Diacyl-sn-glycerol (1-(9Z)-octadecenoyl,2-(9Z)-hexadecenoyl, 18:1(9Z)/16:1(9Z)) + Phosphatidylcholine(16:1(9Z)/18:1(9Z)) → 1-16:1(9Z)-2-lysophosphatidylcholine + Triacylglycerol (18:1(9Z)/16:1(9Z)/18:1(9Z))  (cytosol)

60. Phospholipid: diacylglycerol acyltransferase (18:1(9Z)/16:1(9Z)/18:1(9Z))
   1,2-Diacyl-sn-glycerol (1-(9Z)-octadecenoyl,2-(9Z)-hexadecenoyl, 18:1(9Z)/16:1(9Z)) + Phosphatidylcholine(22:6(4Z,7Z,10Z,13Z,16Z,19Z)/18:1(9Z)) → 1-22:6(4Z,7Z,10Z,13Z,16Z,19Z)-2-lysophosphatidylcholine + Triacylglycerol (18:1(9Z)/16:1(9Z)/18:1(9Z))  (cytosol)

61. Phospholipid: diacylglycerol acyltransferase (18:1(9Z)/16:1(9Z)/18:1(9Z))
   1,2-Diacyl-sn-glycerol (1-(9Z)-octadecenoyl,2-(9Z)-hexadecenoyl, 18:1(9Z)/16:1(9Z)) + Phosphatidylethanolamine(14:0/18:1(9Z)) → 1-Acyl-sn-glycero-3-phosphoethanolamine (n-C14:0) + Triacylglycerol (18:1(9Z)/16:1(9Z)/18:1(9Z))  (cytosol)

62. Phospholipid: diacylglycerol acyltransferase (18:1(9Z)/16:1(9Z)/18:1(9Z))
   1,2-Diacyl-sn-glycerol (1-(9Z)-octadecenoyl,2-(9Z)-hexadecenoyl, 18:1(9Z)/16:1(9Z)) + Phosphatidylethanolamine(16:0/18:1(9Z)) → 1-Acyl-sn-glycero-3-phosphoethanolamine (n-C16:0) + Triacylglycerol (18:1(9Z)/16:1(9Z)/18:1(9Z))  (cytosol)

63. Phospholipid: diacylglycerol acyltransferase (18:1(9Z)/16:1(9Z)/18:1(9Z))
   1,2-Diacyl-sn-glycerol (1-(9Z)-octadecenoyl,2-(9Z)-hexadecenoyl, 18:1(9Z)/16:1(9Z)) + Phosphatidylethanolamine(16:1(9Z)/18:1(9Z)) → 1-Acyl-sn-glycero-3-phosphoethanolamine (n-C16:1) + Triacylglycerol (18:1(9Z)/16:1(9Z)/18:1(9Z))  (cytosol)

64. Phospholipid: diacylglycerol acyltransferase (18:1(9Z)/16:1(9Z)/18:1(9Z))
   1,2-Diacyl-sn-glycerol (1-(9Z)-octadecenoyl,2-(9Z)-hexadecenoyl, 18:1(9Z)/16:1(9Z)) + Phosphatidylethanolamine (18:0/18:1(9Z)) → 1-Acyl-sn-glycero-3-phosphoethanolamine (n-C18:0) + Triacylglycerol (18:1(9Z)/16:1(9Z)/18:1(9Z))  (cytosol)

65. Phospholipid: diacylglycerol acyltransferase (18:1(9Z)/16:1(9Z)/18:1(9Z))
   1,2-Diacyl-sn-glycerol (1-(9Z)-octadecenoyl,2-(9Z)-hexadecenoyl, 18:1(9Z)/16:1(9Z)) + Phosphatidylethanolamine(20:5(5Z,8Z,11Z,14Z,17Z)/18:1(9Z)) → 1-20:5(5Z,8Z,11Z,14Z,17Z)-2-lysophosphatidylethanolamine + Triacylglycerol (18:1(9Z)/16:1(9Z)/18:1(9Z))  (cytosol)

66. Phospholipid: diacylglycerol acyltransferase (18:1(9Z)/16:0/16:0)
   1,2-Diacyl-sn-glycerol (1-(9Z)-octadecenoyl,2-hexadecanoyl, 18:1(9Z)/16:0) + Phosphatidylcholine(16:0/16:0) → 1-16:0-2-lysophosphatidylcholine + Triacylglycerol (18:1(9Z)/16:0/16:0)  (cytosol)

67. Phospholipid: diacylglycerol acyltransferase (18:1(9Z)/16:0/16:0)
   1,2-Diacyl-sn-glycerol (1-(9Z)-octadecenoyl,2-hexadecanoyl, 18:1(9Z)/16:0) + Phosphatidylethanolamine(16:1(9Z)/16:0) → 1-Acyl-sn-glycero-3-phosphoethanolamine (n-C16:1) + Triacylglycerol (18:1(9Z)/16:0/16:0)  (cytosol)

68. Phospholipid: diacylglycerol acyltransferase (18:1(9Z)/16:0/16:0)
   1,2-Diacyl-sn-glycerol (1-(9Z)-octadecenoyl,2-hexadecanoyl, 18:1(9Z)/16:0) + Phosphatidylethanolamine(18:1(9Z)/16:0) → 1-Acyl-sn-glycero-3-phosphoethanolamine (n-C18:1) + Triacylglycerol (18:1(9Z)/16:0/16:0)  (cytosol)

69. Phospholipid: diacylglycerol acyltransferase (18:1(9Z)/16:0/16:0)
   1,2-Diacyl-sn-glycerol (1-(9Z)-octadecenoyl,2-hexadecanoyl, 18:1(9Z)/16:0) + Phosphatidylethanolamine(22:6(4Z,7Z,10Z,13Z,16Z,19Z)/16:0) → 1-22:6(4Z,7Z,10Z,13Z,16Z,19Z)-2-lysophosphatidylethanolamine + Triacylglycerol (18:1(9Z)/16:0/16:0)  (cytosol)

70. Phospholipid: diacylglycerol acyltransferase (18:1(9Z)/16:0/16:0)
   1,2-Diacyl-sn-glycerol (1-(9Z)-octadecenoyl,2-hexadecanoyl, 18:1(9Z)/16:0) + Phosphatidylethanolamine(18:2(9Z,12Z)/16:0) → 1-18:2(9Z,12Z)-2-lysophosphatidylethanolamine + Triacylglycerol (18:1(9Z)/16:0/16:0)  (cytosol)

71. Phospholipid: diacylglycerol acyltransferase (16:0/20:4(5Z,8Z,11Z,14Z)/16:0)
   1,2-Diacyl-sn-glycerol(16:0/20:4(5Z,8Z,11Z,14Z)) + Phosphatidylcholine(16:1(9Z)/16:0) → 1-16:1(9Z)-2-lysophosphatidylcholine + Triacylglycerol (16:0/20:4(5Z,8Z,11Z,14Z)/16:0)  (cytosol)

72. Phospholipid: diacylglycerol acyltransferase (16:0/20:4(5Z,8Z,11Z,14Z)/16:0)
   1,2-Diacyl-sn-glycerol(16:0/20:4(5Z,8Z,11Z,14Z)) + Phosphatidylethanolamine(14:0/16:0) → 1-Acyl-sn-glycero-3-phosphoethanolamine (n-C14:0) + Triacylglycerol (16:0/20:4(5Z,8Z,11Z,14Z)/16:0)  (cytosol)

73. Phospholipid: diacylglycerol acyltransferase (16:0/20:4(5Z,8Z,11Z,14Z)/16:0)
   1,2-Diacyl-sn-glycerol(16:0/20:4(5Z,8Z,11Z,14Z)) + Phosphatidylethanolamine(16:1(9Z)/16:0) → 1-Acyl-sn-glycero-3-phosphoethanolamine (n-C16:1) + Triacylglycerol (16:0/20:4(5Z,8Z,11Z,14Z)/16:0)  (cytosol)

74. Phospholipid: diacylglycerol acyltransferase (16:0/20:4(5Z,8Z,11Z,14Z)/16:0)
   1,2-Diacyl-sn-glycerol(16:0/20:4(5Z,8Z,11Z,14Z)) + Phosphatidylethanolamine(18:1(9Z)/16:0) → 1-Acyl-sn-glycero-3-phosphoethanolamine (n-C18:1) + Triacylglycerol (16:0/20:4(5Z,8Z,11Z,14Z)/16:0)  (cytosol)

75. Phospholipid: diacylglycerol acyltransferase (16:1(9Z)/14:0/18:2(9Z,12Z))
   1,2-Diacyl-sn-glycerol(16:1(9Z)/14:0) + Phosphatidylcholine(18:2(9Z,12Z)/18:2(9Z,12Z)) → 1-18:2(9Z,12Z)-2-lysophosphatidylcholine + Triacylglycerol (16:1(9Z)/14:0/18:2(9Z,12Z))  (cytosol)

76. Phospholipid: diacylglycerol acyltransferase (16:1(9Z)/14:0/18:2(9Z,12Z))
   1,2-Diacyl-sn-glycerol(16:1(9Z)/14:0) + Phosphatidylcholine(18:1(9Z)/18:2(9Z,12Z)) → 1-18:1(9Z)-2-lysophosphatidylcholine + Triacylglycerol (16:1(9Z)/14:0/18:2(9Z,12Z))  (cytosol)

77. Phospholipid: diacylglycerol acyltransferase (16:1(9Z)/14:0/18:2(9Z,12Z))
   1,2-Diacyl-sn-glycerol(16:1(9Z)/14:0) + Phosphatidylcholine(20:5(5Z,8Z,11Z,14Z,17Z)/18:2(9Z,12Z)) → 1-20:5(5Z,8Z,11Z,14Z,17Z)-2-lysophosphatidylcholine + Triacylglycerol (16:1(9Z)/14:0/18:2(9Z,12Z))  (cytosol)

78. Phospholipid: diacylglycerol acyltransferase (16:1(9Z)/14:0/18:2(9Z,12Z))
   1,2-Diacyl-sn-glycerol(16:1(9Z)/14:0) + Phosphatidylcholine(22:6(4Z,7Z,10Z,13Z,16Z,19Z)/18:2(9Z,12Z)) → 1-22:6(4Z,7Z,10Z,13Z,16Z,19Z)-2-lysophosphatidylcholine + Triacylglycerol (16:1(9Z)/14:0/18:2(9Z,12Z))  (cytosol)

79. Phospholipid: diacylglycerol acyltransferase (16:1(9Z)/14:0/18:2(9Z,12Z))
   1,2-Diacyl-sn-glycerol(16:1(9Z)/14:0) + Phosphatidylethanolamine(18:0/18:2(9Z,12Z)) → 1-Acyl-sn-glycero-3-phosphoethanolamine (n-C18:0) + Triacylglycerol (16:1(9Z)/14:0/18:2(9Z,12Z))  (cytosol)

80. Phospholipid: diacylglycerol acyltransferase (16:0/16:0/18:2(9Z,12Z))
   1,2-Diacyl-sn-glycerol (dihexadecanoyl, n-C16:0) + Phosphatidylcholine(14:0/18:2(9Z,12Z)) → 1-14:0-2-lysophosphatidylcholine + Triacylglycerol (16:0/16:0/18:2(9Z,12Z))  (cytosol)

81. Phospholipid: diacylglycerol acyltransferase (16:0/16:0/18:2(9Z,12Z))
   1,2-Diacyl-sn-glycerol (dihexadecanoyl, n-C16:0) + Phosphatidylcholine(16:0/18:2(9Z,12Z)) → 1-16:0-2-lysophosphatidylcholine + Triacylglycerol (16:0/16:0/18:2(9Z,12Z))  (cytosol)

82. Phospholipid: diacylglycerol acyltransferase (16:0/16:0/18:2(9Z,12Z))
   1,2-Diacyl-sn-glycerol (dihexadecanoyl, n-C16:0) + Phosphatidylcholine(18:1(9Z)/18:2(9Z,12Z)) → 1-18:1(9Z)-2-lysophosphatidylcholine + Triacylglycerol (16:0/16:0/18:2(9Z,12Z))  (cytosol)

83. Phospholipid: diacylglycerol acyltransferase (16:0/16:0/18:2(9Z,12Z))
   1,2-Diacyl-sn-glycerol (dihexadecanoyl, n-C16:0) + Phosphatidylcholine(22:6(4Z,7Z,10Z,13Z,16Z,19Z)/18:2(9Z,12Z)) → 1-22:6(4Z,7Z,10Z,13Z,16Z,19Z)-2-lysophosphatidylcholine + Triacylglycerol (16:0/16:0/18:2(9Z,12Z))  (cytosol)

84. Phospholipid: diacylglycerol acyltransferase (16:0/16:0/18:2(9Z,12Z))
   1,2-Diacyl-sn-glycerol (dihexadecanoyl, n-C16:0) + Phosphatidylethanolamine(16:0/18:2(9Z,12Z)) → 1-Acyl-sn-glycero-3-phosphoethanolamine (n-C16:0) + Triacylglycerol (16:0/16:0/18:2(9Z,12Z))  (cytosol)

85. Phospholipid: diacylglycerol acyltransferase (18:2(9Z,12Z)/20:5(5Z,8Z,11Z,14Z,17Z)/20:4(5Z,8Z,11Z,14Z))
   1,2-Diacyl-sn-glycerol(18:2(9Z,12Z)/20:5(5Z,8Z,11Z,14Z,17Z)) + Phosphatidylcholine(16:1(9Z)/20:4(5Z,8Z,11Z,14Z)) → 1-16:1(9Z)-2-lysophosphatidylcholine + Triacylglycerol (18:2(9Z,12Z)/20:5(5Z,8Z,11Z,14Z,17Z)/20:4(5Z,8Z,11Z,14Z))  (cytosol)

86. Phospholipid: diacylglycerol acyltransferase (18:2(9Z,12Z)/20:5(5Z,8Z,11Z,14Z,17Z)/20:4(5Z,8Z,11Z,14Z))
   1,2-Diacyl-sn-glycerol(18:2(9Z,12Z)/20:5(5Z,8Z,11Z,14Z,17Z)) + Phosphatidylcholine(18:0/20:4(5Z,8Z,11Z,14Z)) → 1-18:0-2-lysophosphatidylcholine + Triacylglycerol (18:2(9Z,12Z)/20:5(5Z,8Z,11Z,14Z,17Z)/20:4(5Z,8Z,11Z,14Z))  (cytosol)

87. Phospholipid: diacylglycerol acyltransferase (18:2(9Z,12Z)/20:5(5Z,8Z,11Z,14Z,17Z)/20:4(5Z,8Z,11Z,14Z))
   1,2-Diacyl-sn-glycerol(18:2(9Z,12Z)/20:5(5Z,8Z,11Z,14Z,17Z)) + Phosphatidylcholine(18:2(9Z,12Z)/20:4(5Z,8Z,11Z,14Z)) → 1-18:2(9Z,12Z)-2-lysophosphatidylcholine + Triacylglycerol (18:2(9Z,12Z)/20:5(5Z,8Z,11Z,14Z,17Z)/20:4(5Z,8Z,11Z,14Z))  (cytosol)

88. Phospholipid: diacylglycerol acyltransferase (18:2(9Z,12Z)/20:5(5Z,8Z,11Z,14Z,17Z)/20:4(5Z,8Z,11Z,14Z))
   1,2-Diacyl-sn-glycerol(18:2(9Z,12Z)/20:5(5Z,8Z,11Z,14Z,17Z)) + Phosphatidylcholine(18:1(9Z)/20:4(5Z,8Z,11Z,14Z)) → 1-18:1(9Z)-2-lysophosphatidylcholine + Triacylglycerol (18:2(9Z,12Z)/20:5(5Z,8Z,11Z,14Z,17Z)/20:4(5Z,8Z,11Z,14Z))  (cytosol)

89. Phospholipid: diacylglycerol acyltransferase (18:2(9Z,12Z)/20:5(5Z,8Z,11Z,14Z,17Z)/20:4(5Z,8Z,11Z,14Z))
   1,2-Diacyl-sn-glycerol(18:2(9Z,12Z)/20:5(5Z,8Z,11Z,14Z,17Z)) + Phosphatidylcholine(20:5(5Z,8Z,11Z,14Z,17Z)/20:4(5Z,8Z,11Z,14Z)) → 1-20:5(5Z,8Z,11Z,14Z,17Z)-2-lysophosphatidylcholine + Triacylglycerol (18:2(9Z,12Z)/20:5(5Z,8Z,11Z,14Z,17Z)/20:4(5Z,8Z,11Z,14Z))  (cytosol)

90. Phospholipid: diacylglycerol acyltransferase (18:2(9Z,12Z)/20:5(5Z,8Z,11Z,14Z,17Z)/20:4(5Z,8Z,11Z,14Z))
   1,2-Diacyl-sn-glycerol(18:2(9Z,12Z)/20:5(5Z,8Z,11Z,14Z,17Z)) + Phosphatidylethanolamine(14:0/20:4(5Z,8Z,11Z,14Z)) → 1-Acyl-sn-glycero-3-phosphoethanolamine (n-C14:0) + Triacylglycerol (18:2(9Z,12Z)/20:5(5Z,8Z,11Z,14Z,17Z)/20:4(5Z,8Z,11Z,14Z))  (cytosol)

91. Phospholipid: diacylglycerol acyltransferase (18:2(9Z,12Z)/20:5(5Z,8Z,11Z,14Z,17Z)/20:4(5Z,8Z,11Z,14Z))
   1,2-Diacyl-sn-glycerol(18:2(9Z,12Z)/20:5(5Z,8Z,11Z,14Z,17Z)) + Phosphatidylethanolamine(18:0/20:4(5Z,8Z,11Z,14Z)) → 1-Acyl-sn-glycero-3-phosphoethanolamine (n-C18:0) + Triacylglycerol (18:2(9Z,12Z)/20:5(5Z,8Z,11Z,14Z,17Z)/20:4(5Z,8Z,11Z,14Z))  (cytosol)

92. Phospholipid: diacylglycerol acyltransferase (18:2(9Z,12Z)/20:5(5Z,8Z,11Z,14Z,17Z)/20:4(5Z,8Z,11Z,14Z))
   1,2-Diacyl-sn-glycerol(18:2(9Z,12Z)/20:5(5Z,8Z,11Z,14Z,17Z)) + Phosphatidylethanolamine(18:2(9Z,12Z)/20:4(5Z,8Z,11Z,14Z)) → 1-18:2(9Z,12Z)-2-lysophosphatidylethanolamine + Triacylglycerol (18:2(9Z,12Z)/20:5(5Z,8Z,11Z,14Z,17Z)/20:4(5Z,8Z,11Z,14Z))  (cytosol)

93. Phospholipid: diacylglycerol acyltransferase (18:2(9Z,12Z)/20:5(5Z,8Z,11Z,14Z,17Z)/20:4(5Z,8Z,11Z,14Z))
   1,2-Diacyl-sn-glycerol(18:2(9Z,12Z)/20:5(5Z,8Z,11Z,14Z,17Z)) + Phosphatidylethanolamine(18:1(9Z)/20:4(5Z,8Z,11Z,14Z)) → 1-Acyl-sn-glycero-3-phosphoethanolamine (n-C18:1) + Triacylglycerol (18:2(9Z,12Z)/20:5(5Z,8Z,11Z,14Z,17Z)/20:4(5Z,8Z,11Z,14Z))  (cytosol)

94. Phospholipid: diacylglycerol acyltransferase (18:2(9Z,12Z)/20:5(5Z,8Z,11Z,14Z,17Z)/20:4(5Z,8Z,11Z,14Z))
   1,2-Diacyl-sn-glycerol(18:2(9Z,12Z)/20:5(5Z,8Z,11Z,14Z,17Z)) + Phosphatidylethanolamine(20:5(5Z,8Z,11Z,14Z,17Z)/20:4(5Z,8Z,11Z,14Z)) → 1-20:5(5Z,8Z,11Z,14Z,17Z)-2-lysophosphatidylethanolamine + Triacylglycerol (18:2(9Z,12Z)/20:5(5Z,8Z,11Z,14Z,17Z)/20:4(5Z,8Z,11Z,14Z))  (cytosol)

95. Phospholipid: diacylglycerol acyltransferase (18:2(9Z,12Z)/20:5(5Z,8Z,11Z,14Z,17Z)/18:2(9Z,12Z))
   1,2-Diacyl-sn-glycerol(18:2(9Z,12Z)/20:5(5Z,8Z,11Z,14Z,17Z)) + Phosphatidylcholine(14:0/18:2(9Z,12Z)) → 1-14:0-2-lysophosphatidylcholine + Triacylglycerol (18:2(9Z,12Z)/20:5(5Z,8Z,11Z,14Z,17Z)/18:2(9Z,12Z))  (cytosol)

96. Phospholipid: diacylglycerol acyltransferase (18:2(9Z,12Z)/20:5(5Z,8Z,11Z,14Z,17Z)/18:2(9Z,12Z))
   1,2-Diacyl-sn-glycerol(18:2(9Z,12Z)/20:5(5Z,8Z,11Z,14Z,17Z)) + Phosphatidylcholine(18:0/18:2(9Z,12Z)) → 1-18:0-2-lysophosphatidylcholine + Triacylglycerol (18:2(9Z,12Z)/20:5(5Z,8Z,11Z,14Z,17Z)/18:2(9Z,12Z))  (cytosol)

97. Phospholipid: diacylglycerol acyltransferase (18:2(9Z,12Z)/20:5(5Z,8Z,11Z,14Z,17Z)/18:2(9Z,12Z))
   1,2-Diacyl-sn-glycerol(18:2(9Z,12Z)/20:5(5Z,8Z,11Z,14Z,17Z)) + Phosphatidylcholine(18:2(9Z,12Z)/18:2(9Z,12Z)) → 1-18:2(9Z,12Z)-2-lysophosphatidylcholine + Triacylglycerol (18:2(9Z,12Z)/20:5(5Z,8Z,11Z,14Z,17Z)/18:2(9Z,12Z))  (cytosol)

98. Phospholipid: diacylglycerol acyltransferase (18:2(9Z,12Z)/20:5(5Z,8Z,11Z,14Z,17Z)/18:2(9Z,12Z))
   1,2-Diacyl-sn-glycerol(18:2(9Z,12Z)/20:5(5Z,8Z,11Z,14Z,17Z)) + Phosphatidylcholine(18:1(9Z)/18:2(9Z,12Z)) → 1-18:1(9Z)-2-lysophosphatidylcholine + Triacylglycerol (18:2(9Z,12Z)/20:5(5Z,8Z,11Z,14Z,17Z)/18:2(9Z,12Z))  (cytosol)

99. Phospholipid: diacylglycerol acyltransferase (18:2(9Z,12Z)/20:5(5Z,8Z,11Z,14Z,17Z)/18:2(9Z,12Z))
   1,2-Diacyl-sn-glycerol(18:2(9Z,12Z)/20:5(5Z,8Z,11Z,14Z,17Z)) + Phosphatidylcholine(22:6(4Z,7Z,10Z,13Z,16Z,19Z)/18:2(9Z,12Z)) → 1-22:6(4Z,7Z,10Z,13Z,16Z,19Z)-2-lysophosphatidylcholine + Triacylglycerol (18:2(9Z,12Z)/20:5(5Z,8Z,11Z,14Z,17Z)/18:2(9Z,12Z))  (cytosol)

100. Phospholipid: diacylglycerol acyltransferase (18:2(9Z,12Z)/20:5(5Z,8Z,11Z,14Z,17Z)/18:2(9Z,12Z))
   1,2-Diacyl-sn-glycerol(18:2(9Z,12Z)/20:5(5Z,8Z,11Z,14Z,17Z)) + Phosphatidylethanolamine(16:1(9Z)/18:2(9Z,12Z)) → 1-Acyl-sn-glycero-3-phosphoethanolamine (n-C16:1) + Triacylglycerol (18:2(9Z,12Z)/20:5(5Z,8Z,11Z,14Z,17Z)/18:2(9Z,12Z))  (cytosol)

101. Phospholipid: diacylglycerol acyltransferase (18:2(9Z,12Z)/20:5(5Z,8Z,11Z,14Z,17Z)/18:2(9Z,12Z))
   1,2-Diacyl-sn-glycerol(18:2(9Z,12Z)/20:5(5Z,8Z,11Z,14Z,17Z)) + Phosphatidylethanolamine(20:5(5Z,8Z,11Z,14Z,17Z)/18:2(9Z,12Z)) → 1-20:5(5Z,8Z,11Z,14Z,17Z)-2-lysophosphatidylethanolamine + Triacylglycerol (18:2(9Z,12Z)/20:5(5Z,8Z,11Z,14Z,17Z)/18:2(9Z,12Z))  (cytosol)

102. Phospholipid: diacylglycerol acyltransferase (18:2(9Z,12Z)/20:5(5Z,8Z,11Z,14Z,17Z)/18:3(6Z,9Z,12Z))
   1,2-Diacyl-sn-glycerol(18:2(9Z,12Z)/20:5(5Z,8Z,11Z,14Z,17Z)) + Phosphatidylcholine(18:0/18:3(6Z,9Z,12Z)) → 1-18:0-2-lysophosphatidylcholine + Triacylglycerol (18:2(9Z,12Z)/20:5(5Z,8Z,11Z,14Z,17Z)/18:3(6Z,9Z,12Z))  (cytosol)

103. Phospholipid: diacylglycerol acyltransferase (18:2(9Z,12Z)/20:5(5Z,8Z,11Z,14Z,17Z)/18:3(6Z,9Z,12Z))
   1,2-Diacyl-sn-glycerol(18:2(9Z,12Z)/20:5(5Z,8Z,11Z,14Z,17Z)) + Phosphatidylcholine(18:2(9Z,12Z)/18:3(6Z,9Z,12Z)) → 1-18:2(9Z,12Z)-2-lysophosphatidylcholine + Triacylglycerol (18:2(9Z,12Z)/20:5(5Z,8Z,11Z,14Z,17Z)/18:3(6Z,9Z,12Z))  (cytosol)

104. Phospholipid: diacylglycerol acyltransferase (18:2(9Z,12Z)/20:5(5Z,8Z,11Z,14Z,17Z)/18:3(6Z,9Z,12Z))
   1,2-Diacyl-sn-glycerol(18:2(9Z,12Z)/20:5(5Z,8Z,11Z,14Z,17Z)) + Phosphatidylcholine(18:1(9Z)/18:3(6Z,9Z,12Z)) → 1-18:1(9Z)-2-lysophosphatidylcholine + Triacylglycerol (18:2(9Z,12Z)/20:5(5Z,8Z,11Z,14Z,17Z)/18:3(6Z,9Z,12Z))  (cytosol)

105. Phospholipid: diacylglycerol acyltransferase (18:2(9Z,12Z)/20:5(5Z,8Z,11Z,14Z,17Z)/18:3(6Z,9Z,12Z))
   1,2-Diacyl-sn-glycerol(18:2(9Z,12Z)/20:5(5Z,8Z,11Z,14Z,17Z)) + Phosphatidylcholine(22:6(4Z,7Z,10Z,13Z,16Z,19Z)/18:3(6Z,9Z,12Z)) → 1-22:6(4Z,7Z,10Z,13Z,16Z,19Z)-2-lysophosphatidylcholine + Triacylglycerol (18:2(9Z,12Z)/20:5(5Z,8Z,11Z,14Z,17Z)/18:3(6Z,9Z,12Z))  (cytosol)

106. Phospholipid: diacylglycerol acyltransferase (18:2(9Z,12Z)/20:5(5Z,8Z,11Z,14Z,17Z)/18:3(6Z,9Z,12Z))
   1,2-Diacyl-sn-glycerol(18:2(9Z,12Z)/20:5(5Z,8Z,11Z,14Z,17Z)) + Phosphatidylethanolamine(16:0/18:3(6Z,9Z,12Z)) → 1-Acyl-sn-glycero-3-phosphoethanolamine (n-C16:0) + Triacylglycerol (18:2(9Z,12Z)/20:5(5Z,8Z,11Z,14Z,17Z)/18:3(6Z,9Z,12Z))  (cytosol)

107. Phospholipid: diacylglycerol acyltransferase (18:2(9Z,12Z)/20:5(5Z,8Z,11Z,14Z,17Z)/18:3(6Z,9Z,12Z))
   1,2-Diacyl-sn-glycerol(18:2(9Z,12Z)/20:5(5Z,8Z,11Z,14Z,17Z)) + Phosphatidylethanolamine(16:1(9Z)/18:3(6Z,9Z,12Z)) → 1-Acyl-sn-glycero-3-phosphoethanolamine (n-C16:1) + Triacylglycerol (18:2(9Z,12Z)/20:5(5Z,8Z,11Z,14Z,17Z)/18:3(6Z,9Z,12Z))  (cytosol)

108. Phospholipid: diacylglycerol acyltransferase (18:2(9Z,12Z)/20:5(5Z,8Z,11Z,14Z,17Z)/18:3(6Z,9Z,12Z))
   1,2-Diacyl-sn-glycerol(18:2(9Z,12Z)/20:5(5Z,8Z,11Z,14Z,17Z)) + Phosphatidylethanolamine(18:0/18:3(6Z,9Z,12Z)) → 1-Acyl-sn-glycero-3-phosphoethanolamine (n-C18:0) + Triacylglycerol (18:2(9Z,12Z)/20:5(5Z,8Z,11Z,14Z,17Z)/18:3(6Z,9Z,12Z))  (cytosol)

109. Phospholipid: diacylglycerol acyltransferase (18:2(9Z,12Z)/20:5(5Z,8Z,11Z,14Z,17Z)/18:3(6Z,9Z,12Z))
   1,2-Diacyl-sn-glycerol(18:2(9Z,12Z)/20:5(5Z,8Z,11Z,14Z,17Z)) + Phosphatidylethanolamine(22:6(4Z,7Z,10Z,13Z,16Z,19Z)/18:3(6Z,9Z,12Z)) → 1-22:6(4Z,7Z,10Z,13Z,16Z,19Z)-2-lysophosphatidylethanolamine + Triacylglycerol (18:2(9Z,12Z)/20:5(5Z,8Z,11Z,14Z,17Z)/18:3(6Z,9Z,12Z))  (cytosol)

110. Phospholipid: diacylglycerol acyltransferase (14:0/14:0/16:1(9Z))
   1,2-Diacyl-sn-glycerol (ditetradecanoyl, n-C14:0) + Phosphatidylcholine(16:0/16:1(9Z)) → 1-16:0-2-lysophosphatidylcholine + Triacylglycerol (14:0/14:0/16:1(9Z))  (cytosol)

111. Phospholipid: diacylglycerol acyltransferase (14:0/14:0/16:1(9Z))
   1,2-Diacyl-sn-glycerol (ditetradecanoyl, n-C14:0) + Phosphatidylcholine(16:1(9Z)/16:1(9Z)) → 1-16:1(9Z)-2-lysophosphatidylcholine + Triacylglycerol (14:0/14:0/16:1(9Z))  (cytosol)

112. Phospholipid: diacylglycerol acyltransferase (14:0/14:0/16:1(9Z))
   1,2-Diacyl-sn-glycerol (ditetradecanoyl, n-C14:0) + Phosphatidylcholine(18:1(9Z)/16:1(9Z)) → 1-18:1(9Z)-2-lysophosphatidylcholine + Triacylglycerol (14:0/14:0/16:1(9Z))  (cytosol)

113. Phospholipid: diacylglycerol acyltransferase (14:0/14:0/16:1(9Z))
   1,2-Diacyl-sn-glycerol (ditetradecanoyl, n-C14:0) + Phosphatidylcholine(20:5(5Z,8Z,11Z,14Z,17Z)/16:1(9Z)) → 1-20:5(5Z,8Z,11Z,14Z,17Z)-2-lysophosphatidylcholine + Triacylglycerol (14:0/14:0/16:1(9Z))  (cytosol)

114. Phospholipid: diacylglycerol acyltransferase (14:0/14:0/16:1(9Z))
   1,2-Diacyl-sn-glycerol (ditetradecanoyl, n-C14:0) + Phosphatidylcholine(22:6(4Z,7Z,10Z,13Z,16Z,19Z)/16:1(9Z)) → 1-22:6(4Z,7Z,10Z,13Z,16Z,19Z)-2-lysophosphatidylcholine + Triacylglycerol (14:0/14:0/16:1(9Z))  (cytosol)

115. Phospholipid: diacylglycerol acyltransferase (14:0/14:0/16:1(9Z))
   1,2-Diacyl-sn-glycerol (ditetradecanoyl, n-C14:0) + Phosphatidylcholine(18:2(9Z,12Z)/16:1(9Z)) → 1-18:2(9Z,12Z)-2-lysophosphatidylcholine + Triacylglycerol (14:0/14:0/16:1(9Z))  (cytosol)

116. Phospholipid: diacylglycerol acyltransferase (14:0/14:0/16:1(9Z))
   1,2-Diacyl-sn-glycerol (ditetradecanoyl, n-C14:0) + Phosphatidylethanolamine (dihexadec-9enoyl, n-C16:1) → 1-Acyl-sn-glycero-3-phosphoethanolamine (n-C16:1) + Triacylglycerol (14:0/14:0/16:1(9Z))  (cytosol)

117. Phospholipid: diacylglycerol acyltransferase (14:0/14:0/16:1(9Z))
   1,2-Diacyl-sn-glycerol (ditetradecanoyl, n-C14:0) + Phosphatidylethanolamine(18:1(9Z)/16:1(9Z)) → 1-Acyl-sn-glycero-3-phosphoethanolamine (n-C18:1) + Triacylglycerol (14:0/14:0/16:1(9Z))  (cytosol)

118. Phospholipid: diacylglycerol acyltransferase (14:0/14:0/16:1(9Z))
   1,2-Diacyl-sn-glycerol (ditetradecanoyl, n-C14:0) + Phosphatidylethanolamine(20:5(5Z,8Z,11Z,14Z,17Z)/16:1(9Z)) → 1-20:5(5Z,8Z,11Z,14Z,17Z)-2-lysophosphatidylethanolamine + Triacylglycerol (14:0/14:0/16:1(9Z))  (cytosol)

119. Phospholipid: diacylglycerol acyltransferase (16:0/14:0/16:0)
   1,2-Diacyl-sn-glycerol(16:0/14:0) + Phosphatidylcholine(14:0/16:0) → 1-14:0-2-lysophosphatidylcholine + Triacylglycerol (16:0/14:0/16:0)  (cytosol)